One subsystem of 192222.6 (emmamglass/PATHGENN), a genome-scale metabolic model of Campylobacter jejuni subsp. jejuni NCTC 11168 = ATCC 700819: 13 reactions and 18 genes.
The model file names no subsystems; reactions are grouped by the subsystem or pathway that their identifiers have in BiGG, VMH, KEGG or MetaCyc, so a group may be only a fragment of its pathway.
Identifiers like msd:MYSTI_00116 are KEGG genes, often of other species, which seem to stand in for this genome's matching genes.

- 4 Fe2+ + O2 + 4 H+ <-> 4 fe3 + 2 H2O in the cytosol. Ferroxidase, Iron Ii:Oxygen Oxidoreductase (EC 1.16.3.1), encoded by msd:MYSTI_00116 or saci:Sinac_7157.
- Cobalt-precorrin 5B + S-Adenosyl-L-methionine <-> Cobalt-precorrin 6 + S-Adenosyl-homocysteine + H+ in the cytosol. S-Adenosyl-L-Methionine:Cobalt-Precorrin-5B (C1)-Methyltransferase (EC 2.1.1.195), encoded by pth:PTH_0951 or fpa:FPR_29210 or fpr:FP2_02770.
- UroporphyrinogenIII + 2 S-Adenosyl-L-methionine <-> Precorrin 2 + 2 S-Adenosyl-homocysteine + H+ in the cytosol. Uroporphyrinogen Methyltransferase (EC 2.1.1.107), encoded by abae:CL176_08965.
- Co2+ + Sirohydrochlorin <-> Cobalt-precorrin 2 + 2 H+ in the cytosol. Anaerobic Cobalt Chelatase (EC 4.99.1.3), encoded by kal:KALB_1452.
- Protoporphyrin + Fe2+ <-> Heme + 2 H+ in the cytosol. FCLT (EC 4.99.1.1), encoded by cje:Cj0503c.
- L-Threonine phosphate + H+ -> (R)-1-Aminopropan-2-yl phosphate + CO2 in the cytosol. L-threonine-O-3-phosphate carboxy-lyase (EC 4.1.1.81), encoded by drc:G0Q07_05775.
- UroporphyrinogenI + 4 H+ -> CoproporphyrinogenI + 4 CO2 in the cytosol. RXN-10642 (EC 4.1.1.37), encoded by cje:Cj1243.
- L-Glutamate1-semialdehyde <-> 5-Aminolevulinate in the cytosol. (S)-4-Amino-5-oxopentanoate 4,5-aminomutase (EC 5.4.3.8), encoded by cje:Cj0853c.
- 2 5-Aminolevulinate -> 2 H2O + H+ + Porphobilinogen in the cytosol. 5-Aminolevulinate hydro-lyase(adding 5-aminolevulinate and (EC 4.2.1.24), encoded by cje:Cj0995c.
- 4 Porphobilinogen + H2O -> Hydroxymethylbilane + 4 NH3 in the cytosol. (4-[2-carboxyethyl]-3-[carboxymethyl]pyrrol-2-yl)methyltransferase (hydrolysing) (EC 2.5.1.61, 4.3.1.8), encoded by cje:Cj0545.
- Hydroxymethylbilane <-> H2O + UroporphyrinogenIII in the cytosol. Hydroxymethylbilane hydro-lyase(cyclizing) (EC 4.2.1.75), encoded by cje:Cj1080c.
- 4 H+ + UroporphyrinogenIII -> 4 CO2 + CoproporphyrinogenIII in the cytosol. Uroporphyrinogen Iii Decarboxylase (EC 4.1.1.37), encoded by cje:Cj1243.
- CoproporphyrinogenIII + 2 S-Adenosyl-L-methionine <-> ProtoporphyrinogenIX + 2 5'-Deoxyadenosine + 2 CO2 + 2 L-Methionine in the cytosol. Coproporphyrinogen-Iii:S-Adenosyl-L-Methionine Oxidoreductase(Decarboxylating) (EC 1.3.98.3, 1.3.99.22), encoded by ckl:CKL_0899 or ccoh:SAMEA4530647_0698 or cje:Cj0992c or ccf:YSQ_02505.

Subsystem: Porphyrin and chlorophyll metabolism